Pathway: Acarbose and validamycin biosynthesis - Clostridium botulinum A3 Loch Maree
KEGG pathway cbl00525
Organism: Clostridium botulinum A3 Loch Maree (Prokaryotes > Bacteria > Clostridia > Clostridium)
Genes are placed on KEGG's reference pathway by orthology. The organism may not use every step.
Class: Metabolism > Biosynthesis of other secondary metabolites

Reactions
* D-Glucose 1-phosphate => dTDP-glucose. dTTP + D-Glucose 1-phosphate <=> Diphosphate + dTDP-glucose (R02328, EC 2.7.7.24). Catalysed by glucose-1-phosphate thymidylyltransferase: CLK_1511.
* dTDP-glucose => dTDP-4-oxo-6-deoxy-D-glucose. dTDP-glucose <=> dTDP-4-oxo-6-deoxy-D-glucose + H2O (R06513, EC 4.2.1.46). Catalysed by dTDP-glucose 4,6-dehydratase: rfbB (CLK_1512).
